One subsystem of model_bp3 (SystemsBioinformatics/pub-data), a genome-scale metabolic model of an organism or community that the file does not name: 12 reactions and 15 genes.

- Methylimidazole acetaldehyde + NAD+ + H2O ⇌ Methylimidazoleacetic acid + NADH + H+ in the C 00001. R04996 (Methylimidazoleacetaldehyde+NAD++H2O<=>Methylimidazoleaceticacid+NADH+H+), encoded by BP0207 or BP2303 or BP0465. KEGG R04996.
- D-erythro-1-(Imidazol-4-yl)glycerol 3-phosphate ⇌ 3-(Imidazol-4-yl)-2-oxopropyl phosphate + H2O in the C 00001. R03457 (D-erythro-1-(Imidazol-4-yl)glycerol3-phosphate<=>3-(Imidazol-4-yl)-2-oxopropylphosphate+H2O), encoded by BP3770. KEGG R03457.
- 2-Oxoglutarate + L-Histidinol phosphate ⇌ L-Glutamate + 3-(Imidazol-4-yl)-2-oxopropyl phosphate in the C 00001. R03243 (L-Histidinolphosphate+2-Oxoglutarate<=>3-(Imidazol-4-yl)-2-oxopropylphosphate+L-Glutamate), encoded by BP3769 or BP2194. KEGG R03243.
- 3 S-Adenosyl-L-methionine + L-Histidine + H+ ⇌ 3 S-Adenosyl-L-homocysteine + Hercynine in the C 00001. R01169 (L-Histidine+3S-Adenosyl-L-methionine+H+<=>Hercynine+3S-Adenosyl-L-homocysteine), encoded by BP3515. KEGG R01169.
- Diphosphate + 1-(5-Phospho-D-ribosyl)-ATP ⇌ 5-Phospho-alpha-D-ribose 1-diphosphate + ATP in the C 00001. R01071 (1-(5-Phospho-D-ribosyl)-ATP+Diphosphate<=>ATP+5-Phospho-alpha-D-ribose1-diphosphate), encoded by BP3767. KEGG R01071.
- Phosphoribosyl-AMP + H2O ⇌ 5-(5-Phospho-D-ribosylaminoformimino)-1-(5-phosphoribosyl)-imidazole-4-carboxamide in the C 00001. R04037 (Phosphoribosyl-AMP+H2O<=>5-(5-Phospho-D-ribosylaminoformimino)-1-(5-phosphoribosyl)-imidazole-4-carboxamide), encoded by BP3774. KEGG R04037.
- 5-(5-Phospho-D-ribosylaminoformimino)-1-(5-phosphoribosyl)-imidazole-4-carboxamide ⇌ N-(5''-Phospho-D-1''-ribulosylformimino)-5-amino-1-(5''''-phospho-D-ribosyl)-4-imidazolecarboxamide in the C 00001. R04640 (5-(5-Phospho-D-ribosylaminoformimino)-1-(5-phosphoribosyl)-imidazole-4-carboxamide<=>N-(5'-Phospho-D-1'-ribulosylformimino)-5-amino-1-(5''-phospho-D-ribosyl)-4-imidazolecarboxamide), encoded by BP3772. KEGG R04640.
- N-Formyl-L-glutamate + H2O ⇌ L-Glutamate + Formate in the C 00002. R00525 (N-Formyl-L-glutamate+H2O<=>Formate+L-Glutamate), encoded by BP2725 or BP2896. KEGG R00525.
- L-Histidinol + NAD+ ⇌ L-Histidinal + NADH + H+ in the C 00001. R03012 (L-Histidinol+NAD+<=>L-Histidinal+NADH+H+), encoded by BP3768. KEGG R03012.
- 1-(5-Phospho-D-ribosyl)-ATP + H2O ⇌ Phosphoribosyl-AMP + Diphosphate in the C 00002. R04035 (1-(5-Phospho-D-ribosyl)-ATP+H2O<=>Phosphoribosyl-AMP+Diphosphate), encoded by BP3775. KEGG R04035.
- Imidazole-4-acetaldehyde + NAD+ + H2O ⇌ Imidazole-4-acetate + NADH + H+ in the C 00001. R04065 (Imidazole-4-acetaldehyde+NAD++H2O<=>Imidazole-4-acetate+NADH+H+), encoded by BP0360. KEGG R04065.
- NAD+ + L-Histidinal + H2O ⇌ NADH + L-Histidine + H+ in the C 00002. R01163 (L-Histidinal+H2O+NAD+<=>L-Histidine+NADH+H+), encoded by BP3768. KEGG R01163.

Genes: BP0207, BP2303, BP0465, BP3770, BP3515, BP3767, BP3774, BP2725, BP2896, BP3769, BP2194, BP3768, BP3775, BP0360, BP3772

Subsystem: Histidine metabolism